Gut microbiome atlas model msp_0409, a genome-scale metabolic model of Pyramidobacter piscolens (metagenomic species pangenome msp_0409): subsystems with one or two reactions
The model file names no subsystems; reactions are grouped by the subsystem or pathway that their identifiers have in BiGG, VMH, KEGG or MetaCyc, so a group may be only a fragment of its pathway.

(aminomethyl)phosphonate degradation
1. Pyrophosphate phosphohydrolase (rxn00001), EC 3.6.1.1
   H2O + PPi => 2 Phosphate + 2 H+  (cytosol)

pyruvate fermentation to acetate and lactate I
1. pyruvate:NAD+ 2-oxidoreductase (CoA-acetylating) (rxn00154), EC 1.2.4.1, 1.8.1.4, 2.3.1.12, 1.2.1.51
   NAD + CoA + Pyruvate => NADH + CO2 + Acetyl-CoA  (cytosol)

glucose and glucose-1-phosphate degradation
1. D-Glucose-1-phosphate phosphohydrolase (rxn00221), EC 3.1.3.10
   H2O + Glucose-1-phosphate => Phosphate + D-Glucose + H+  (cytosol)

Taurine and hypotaurine metabolism
1. ATP:acetate phosphotransferase (rxn00225), EC 2.7.2.1, 2.7.2.15
   ADP + Acetylphosphate => ATP + Acetate + H+  (cytosol)
2. (5-Glutamyl)-peptide:amino-acid 5-glutamyltransferase (rxn06025), EC 2.3.2.2
   H+ + Taurine + (5-L-Glutamyl)-peptide <=> 5-Glutamyl-taurine + Peptide  (cytosol)

Carbon fixation pathways in prokaryotes
1. (3S)-Citryl-CoA oxaloacetate-lyase (rxn00259), EC 4.1.3.34
   Acetyl-CoA + Oxaloacetate => (3S)-Citryl-CoA  (cytosol)
2. rxn00286, EC 2.8.3.-, 2.8.3.22
   Succinyl-CoA + L-Malate <=> Succinate + Malyl-CoA  (cytosol)

Synthesis and degradation of ketone bodies
1. (S)-3-Hydroxy-3-methylglutaryl-CoA acetoacetate-lyase (rxn00991), EC 4.1.3.4
   HMG-CoA <=> Acetyl-CoA + Acetoacetate  (cytosol)
2. Succinyl-CoA:3-oxo-acid CoA-transferase (rxn00290), EC 2.8.3.5
   Succinyl-CoA + Acetoacetate <=> Succinate + Acetoacetyl-CoA  (cytosol)

Sulfur metabolism
1. 3'-Phospho-5'-adenylyl sulfate 3'(2')-phosphohydrolase (rxn00360), EC 3.1.3.7
   H2O + 3-phosphoadenylylsulfate => Phosphate + H+ + APS  (cytosol)

Phosphonate and phosphinate metabolism
1. Phosphoenolpyruvate 2,3-phosphonomutase (rxn00462), EC 5.4.2.9
   Phosphoenolpyruvate => H+ + 3-Phosphonopyruvate  (cytosol)
2. 3-phosphonopyruvate carboxy-lyase (rxn02845), EC 4.1.1.82
   H+ + 3-Phosphonopyruvate => CO2 + Phosphonoacetaldehyde  (cytosol)

beta-Alanine metabolism
1. Propanoyl-CoA:(acceptor) 2,3-oxidoreductase (rxn00673), EC 1.3.99.3
   Acrylyl-CoA + FADH2 => FAD + Propionyl-CoA  (cytosol)

glycerol degradation V
1. Phosphoenolpyruvate:glycerone phosphotransferase (rxn00745), EC 2.7.1.121
   Phosphoenolpyruvate + Glycerone => Pyruvate + Glycerone-phosphate  (cytosol)

Carbon fixation in photosynthetic organisms
1. D-Fructose 6-phosphate:D-glyceraldehyde-3-phosphate glycolaldehyde (rxn00785), EC 2.2.1.1
   D-fructose-6-phosphate + Glyceraldehyde3-phosphate <=> D-Xylulose5-phosphate + D-Erythrose4-phosphate  (cytosol)
2. Sedoheptulose 1,7-bisphosphate D-glyceraldehyde-3-phosphate-lyase (rxn01334), EC 4.1.2.13
   Sedoheptulose 1,7-bisphosphate <=> Glycerone-phosphate + D-Erythrose4-phosphate  (cytosol)

D-Alanine metabolism
1. D-Alanine:2-oxoglutarate aminotransferase (rxn00849), EC 2.6.1.21
   2-Oxoglutarate + D-Alanine <=> Pyruvate + D-Glutamate  (cytosol)
2. D-AlanineD-Alanine ligase (ADP-forming) (rxn00851), EC 6.3.2.4
   ATP + 2 D-Alanine => ADP + Phosphate + H+ + Ala-Ala  (cytosol)

Inositol phosphate metabolism
1. myo-Inositol 1-phosphate phosphahydrolase (rxn00881), EC 3.1.3.25
   H2O + Inositol 1-phosphate => Phosphate + H+ + L-Inositol  (cytosol)
2. myo-Inositol 4-phosphate phosphahydrolase (rxn00882), EC 3.1.3.25
   H2O + Inositol 4-phosphate => Phosphate + H+ + L-Inositol  (cytosol)

superpathway of (Kdo)2-lipid A biosynthesis
1. D-Arabinose-5-phosphate ketol-isomerase (rxn01117), EC 5.3.1.13
   D-Arabinose5-phosphate <=> D-Ribulose5-phosphate  (cytosol)

succinoglycan biosynthesis
1. UDP galactose:undecaprenyl-phosphate galactose phosphotransferase (rxn01119), EC 2.7.8.6
   UDP-galactose + Undecaprenylphosphate <=> UMP + alpha-D-Galactosyl-diphosphoundecaprenol  (cytosol)

Pentose and glucuronate interconversions
1. D-Altronate hydro-lyase (rxn01122), EC 4.2.1.7
   D-Altronate => H2O + 2-keto-3-deoxygluconate  (cytosol)
2. 2-Dehydro-3-deoxy-D-gluconate:NAD+ 5-oxidoreductase (rxn01124), EC 1.1.1.125, 1.1.1.127
   NADH + H+ + 2,5-Diketo-3-deoxy-D-gluconate => NAD + 2-keto-3-deoxygluconate  (cytosol)

L-idonate degradation
1. D-Gluconate:NAD+ 5-oxidoreductase (rxn01276), EC 1.1.1.69
   NADH + H+ + 5-Dehydrogluconate => NAD + GLCN  (cytosol)
2. D-Gluconate:NADP+ 5-oxidoreductase (rxn01278), EC 1.1.1.69
   NADPH + H+ + 5-Dehydrogluconate => NADP + GLCN  (cytosol)

sedoheptulose bisphosphate bypass
1. ATP:Sedoheptulose 7-phosphate 1-phosphotransferase (rxn01343), EC 2.7.1.11
   ATP + Sedoheptulose7-phosphate => ADP + Sedoheptulose 1,7-bisphosphate  (cytosol)

L-lysine biosynthesis I
1. L-Aspartate-4-semialdehyde hydro-lyase (adding pyruvate and (rxn01644), EC 4.2.1.52
   Pyruvate + L-Aspartate4-semialdehyde => 2 H2O + H+ + Dihydrodipicolinate  (cytosol)

Tyrosine metabolism
1. 4-Hydroxyphenylacetate:CoA ligase (AMP-forming) (rxn01946), EC 6.2.1.30, 6.2.1.-
   ATP + CoA + H+ + 4-Hydroxyphenylacetate => PPi + AMP + 4-Hydroxyphenylacetyl-CoA  (cytosol)
2. 3,4-Dihydroxyphenylethyleneglycol:NAD+ oxidoreductase (rxn03333), EC 1.1.1.1
   NADH + H+ + 3,4-Dihydroxymandelaldehyde => NAD + 3,4-Dihydroxyphenylethyleneglycol  (cytosol)

superpathway of seleno-compound metabolism
1. O3-Acetyl-L-serine acetate-lyase (adding hydrogen sulfide) (rxn02571), EC 2.5.1.47
   O-Acetyl-L-serine + Selenide <=> Acetate + H+ + Selenocysteine  (cytosol)

arachidonate metabolites biosynthesis
1. (5-Glutamyl)-peptide:amino-acid 5-glutamyltransferase (rxn02727), EC 2.3.2.2
   H2O + Leukotriene C4 <=> L-Glutamate + LTD4  (cytosol)

4-hydroxymandelate degradation
1. (S)-4-Hydroxymandelate racemase (rxn02904), EC 5.1.2.2
   (S)-4-Hydroxymandelate <=> (R)-4-Hydroxymandelate  (cytosol)

D-Arginine and D-ornithine metabolism
1. D-threo-2,4-diaminopentanoate:NADP+ oxidoreductase(phosphorylating) (rxn02931), EC 1.2.1.12, 1.4.1.12
   H2O + NADP + 2,4-Diaminopentanoate <=> NADPH + NH3 + H+ + 2-Amino-4-oxopentanoate  (cytosol)

Steroid biosynthesis
1. S-Adenosyl-L-methionine:zymosterol C-methyltransferase (rxn03063), EC 2.1.1.41
   S-Adenosyl-L-methionine + Zymosterol => S-Adenosyl-homocysteine + H+ + Fecosterol  (cytosol)
2. rxn07312, EC 2.1.1.41
   S-Adenosyl-L-methionine + Cycloartenol => S-Adenosyl-homocysteine + H+ + 24-Methylenecycloartanol  (cytosol)

Chlorocyclohexane and chlorobenzene degradation
1. Chloroacetic acid halidohydrolase (rxn03599), EC 3.8.1.2, 3.8.1.3
   H2O + Chloroacetic acid <=> H+ + Cl- + Glycolate  (cytosol)

Ethylbenzene degradation
1. rxn03796, EC 2.3.1.16, 2.3.1.-
   CoA + Benzoyl acetyl-CoA => Acetyl-CoA + Benzoyl-CoA  (cytosol)

Styrene degradation
1. AMID5 (rxn03839), EC 3.5.1.4
   H2O + Acrylamide => NH3 + Acrylate  (cytosol)
2. phenylacetonitrile aminohydrolase (rxn07645), EC 3.5.5.1
   NH3 + PACT => 2 H2O + H+ + Benzyl cyanide  (cytosol)

poly(ribitol phosphate) wall teichoic acid biosynthesis I (B. subtilis)
1. UDP-N-acetyl-D-mannosamine:N-acetyl-beta-D- (rxn03852), EC 2.4.1.187
   UDP-N-acetyl-D-mannosamine + Undecaprenyl diphospho N-acetyl-glucosamine <=> UDP + N-Acetyl-beta-D-mannosaminyl-1,4-N-acetyl-D- glucosaminyldiphosphoundecaprenol  (cytosol)

Butirosin and neomycin biosynthesis
1. FMNH2:NADP+ oxidoreductase (rxn03975), EC 1.5.1.29
   NADPH + FMN + H+ => NADP + FMNH2  (cytosol)

Polyketide sugar unit biosynthesis
1. rxn04285, EC 2.6.1.89
   2-Oxoglutarate + dTDP-3-amino-3,6-dideoxy-D-glucose => L-Glutamate + dTDP-3-oxo-6-deoxy-D-glucose  (cytosol)
2. rxn04288, EC 2.6.1.-
   2-Oxoglutarate + dTDP-3-amino-3,4,6-trideoxy-D-glucose => L-Glutamate + dTDP-3-oxo-4,6-dideoxy-D-glucose  (cytosol)

Isoflavonoid biosynthesis
1. vestitone:NADP+ oxidoreductase (rxn04417), EC 1.3.1.45
   NADPH + H+ + 2'-Hydroformononetin <=> NADP + Vestitone  (cytosol)

Biosynthesis of ansamycins
1. sedoheptulose-7-phosphate:D-glyceraldehyde-3-phosphate (rxn04443), EC 2.2.1.1
   ribose-5-phosphate + Aminofructose 6-phosphate => Sedoheptulose7-phosphate + Iminoerythrose 4-phosphate  (cytosol)

Biosynthesis of vancomycin group antibiotics
1. rxn04480
   H+ + Pyridoxamine phosphate + dTDP 1-ester with (6R)-5,6-dihydro-4-hydroxy-6-methyl-5-oxo-2H-pyran <=> Pyridoxal phosphate + dTDP-3-amino-2,3,6-trideoxy-D-threo-hexopyranos-4-ulose  (cytosol)
2. rxn04482
   FMN + (S)-4-Hydroxymandelate => FMNH2 + 4-Hydroxybenzoylformate  (cytosol)

Bisphenol degradation
1. aryl-ester hydrolase (rxn04702), EC 3.1.1.2
   Acetate + Quinol => H2O + 4-Hydroxyphenylacetate  (cytosol)

Naphthalene degradation
1. alcohol:NAD+ oxidoreductase (rxn04726), EC 1.1.1.1
   NADH + H+ + 1-Naphthaldehyde => NAD + 1-Naphthalenemethanol  (cytosol)
2. alcohol:NAD+ oxidoreductase (rxn04736), EC 1.1.1.1
   NADH + H+ + 2-Naphthaldehyde => NAD + (2-Naphthyl)methanol  (cytosol)

adenosylcobalamin biosynthesis II (aerobic)
1. S-adenosyl-L-methionine:precorrin-1 C-methyltransferase (rxn05006), EC 2.1.1.107
   S-Adenosyl-homocysteine + H+ + Precorrin 2 => S-Adenosyl-L-methionine + Precorrin 1  (cytosol)
2. S-adenosyl-L-methionine:uroporphyrinogen-III C-methyltransferase (rxn05005), EC 2.1.1.107
   S-Adenosyl-homocysteine + H+ + Precorrin 1 => S-Adenosyl-L-methionine + UroporphyrinogenIII  (cytosol)

oxalate degradation II
1. formyl-CoA:oxalate CoA-transferase (rxn05044), EC 2.8.3.16
   Oxalate + Formyl-CoA <=> Formate + Oxalyl-CoA  (cytosol)

long-chain fatty acid activation
1. fatty-acid--CoA ligase (tetradecanoate) (rxn05736), EC 6.2.1.3
   ATP + CoA + H+ + Myristic acid => PPi + AMP + Myristoyl-CoA  (cytosol)

arsenate detoxification I (glutaredoxin)
1. S-adenosyl-L-methionine:methylarsonite As-methyltransferase (rxn06966), EC 2.1.1.137
   S-Adenosyl-L-methionine + Methylarsonite <=> S-Adenosyl-homocysteine + 2 H+ + Cacodylate  (cytosol)

Penicillin and cephalosporin biosynthesis
1. Penicillin hydrolase (rxn07099), EC 3.5.2.6
   H2O + Penam => H+ + Penicilloic acid  (cytosol)

UREA CYCLE
1. rxn07456, EC 6.3.5.5
   2 ATP + NH3 + H2CO3 => 2 ADP + Phosphate + H+ + Carbamoylphosphate  (cytosol)

vancomycin resistance I
1. D-Ala-D-Ala dipeptidase (rxn07466), EC 3.4.13.22, 3.4.17.14
   H2O + Ala-Ala <=> 2 D-Alanine  (cytosol)

Ascorbate and aldarate metabolism
1. rxn07489, EC 3.1.3.-
   H2O + L-Galactose 1-phosphate => Phosphate + H+ + L-Galactose  (cytosol)

Biosynthesis of unsaturated fatty acids
1. rxn07573, EC 1.1.1.-
   NADPH + H+ + 3-Oxostearoyl-CoA => NADP + 3-Hydroxystearoyl-CoA  (cytosol)

Lipoic acid metabolism
1. ATP:lipoate adenylyltransferase (rxn07584), EC 2.7.7.63
   ATP + H+ + Lipoate <=> PPi + Lipoyl-AMP  (cytosol)
2. rxn07585, EC 2.7.7.63
   Lipoyl-AMP + Apoprotein => AMP + H+ + Protein N6-(lipoyl)lysine  (cytosol)

enterobacterial common antigen biosynthesis
1. UDP-N-acetylglucosamine:undecaprenylphosphate N-acetylglucosamine -1-phosphate transferase (rxn08040), EC 2.7.8.33
   UDP-N-acetylglucosamine + Undecaprenylphosphate <=> UMP + Undecaprenyl diphospho N-acetyl-glucosamine  (cytosol)

superpathway of cytosolic glycolysis (plants), pyruvate dehydrogenase and TCA cycle
1. 2-Oxogluterate dehydrogenase (rxn08094), EC 1.2.4.2, 1.8.1.4, 2.3.1.61
   NAD + CoA + 2-Oxoglutarate => NADH + CO2 + Succinyl-CoA  (cytosol)

superpathway of fatty acid biosynthesis II (plant)
1. enoyl-[acyl-carrier-protein] reductase (NADH) (n-C16:0) (rxn08392), EC 1.3.1.9
   NADH + H+ + (2E)-Hexadecenoyl-[acp] => NAD + Palmitoyl-ACP  (cytosol)

superpathway of phospholipid biosynthesis I (bacteria)
1. stearoyl-glycerol-3-phosphate O-acyltransferase (rxn10204), EC 2.3.1.15
   Glycerol-3-phosphate + strcoa => CoA + 1-octadecanoyl-sn-glycerol 3-phosphate  (cytosol)

Arachidonic acid metabolism
1. (5-Glutamyl)-peptide:amino-acid 5-glutamyltransferase (rxn11577), EC 2.3.2.2
   Leukotriene C4 + Amino acid <=> LTD4 + 5-L-Glutamyl amino acid  (cytosol)

Tropane, piperidine and pyridine alkaloid biosynthesis
1. L-Lysine:NAD+ 6-oxidoreductase (deaminating) (rxn14000), EC 1.4.1.18
   H2O + NAD + L-Lysine <=> NADH + NH3 + H+ + 2-Aminoadipate 6-semialdehyde  (cytosol)

ATP biosynthesis
1. ATP synthase (four protons for one ATP) (periplasm) (rxn08173), EC 3.6.3.14, 7.1.2.2
   ADP [cytosol] + Phosphate [cytosol] + 4 H+ [extracellularC] => H2O [cytosol] + ATP [cytosol] + 3 H+ [cytosol]

L-leucine degradation I
1. 4-Methyl-2-oxopentanoate:NAD+ oxidoreductase (rxn01207_1), EC 1.2.1.25
   ADP + Phosphate + Isovaleryl-CoA => ATP + CoA + Isovaleric acid  (cytosol)